superpathway of fermentation (Chlamydomonas reinhardtii) in Eggerthella lenta DSM 2243
Subsystem of Generated by homology with MetaCyc database (JunGeng/Microbiota-D3), a genome-scale metabolic model of Eggerthella lenta DSM 2243. It holds 3 reactions and 6 genes.

reaction | equation | compartment | EC | gene rule | PMID
ACETATEKIN-RXN: acetate kinase | acetate + ATP ⇌ acetyl phosphate + ADP | system | 2.7.2.1 | LUA64_RS08160 [WP_009307147.1] | -
PHOSACETYLTRANS-RXN: phosphate acetyltransferase;phosphotransacetylase | acetyl-CoA + phosphate ⇌ acetyl phosphate + coenzyme A | system | 2.3.1.8 | pta [WP_009307146.1] | -
HYDROG-RXN: Fe hydrogenase;Ech hydrogenase | H2 + 2 Oxidized-ferredoxins ⇌ 2 H+ + 2 Reduced-ferredoxins | system | 1.12.7.2 | LUA64_RS07370 [WP_009306979.1] or LUA64_RS07375 [WP_009306980.1] or WP_009608670.1 or WP_015760641.1 | -

Genes: LUA64_RS08160, LUA64_RS07370, LUA64_RS07375, WP_009608670.1, WP_015760641.1, pta